A KEGG organism pathway
Organism: Mycobacterium intracellulare ATCC 13950 (Prokaryotes > Bacteria > Actinomycetota > Mycobacterium)
Derived from the reference map by orthology, which does not show that the pathway is active here.

## Genes
  OCU_09210: short chain dehydrogenase [K00076; EC 1.1.1.159]
  OCU_39010: oxidoreductase, short chain dehydrogenase/reductase family protein [K00076; EC 1.1.1.159]
  OCU_19070: short-chain dehydrogenase/reductase SDR [K00076; EC 1.1.1.159]
  OCU_24440: short chain dehydrogenase [K00076; EC 1.1.1.159]
  OCU_48510: AMP-dependent synthetase and ligase [K15868; EC 6.2.1.7]
  OCU_17130: feruloyl-CoA synthetase [K15868; EC 6.2.1.7]

Name of this pathway: Secondary bile acid biosynthesis - Mycobacterium intracellulare ATCC 13950
KEGG pathway mia00121
Class: Metabolism > Lipid metabolism
